Nicotinate and nicotinamide metabolism - Arthrobacter sp. YN
KEGG pathway arn00760
Organism: Arthrobacter sp. YN (Prokaryotes > Bacteria > Actinomycetota > Arthrobacter)
Projected from a reference pathway through KEGG orthologs, so not all of it need apply to this organism.
Only part of this genome's gene assignments is listed here.
Class: Metabolism > Metabolism of cofactors and vitamins

[NAD biosynthesis, aspartate => quinolinate => NAD (module M00115, complete in this genome)]
1. L-Aspartate => Iminoaspartate. L-Aspartate + NAD+ <=> Iminoaspartate + NADH + H+ (R07410, EC 1.4.1.21). Catalysed by aspartate dehydrogenase: CGK93_08015. Alternatively: L-Aspartate + NADP+ <=> Iminoaspartate + NADPH + H+ (R07407, EC 1.4.1.21). Catalysed by aspartate dehydrogenase: CGK93_08015.
2. Iminoaspartate => Quinolinate. Quinolinate + 2 H2O + Orthophosphate <=> Iminoaspartate + Glycerone phosphate (R04292, EC 2.5.1.72). Catalysed by quinolinate synthase: CGK93_14815.
3. Quinolinate => Nicotinate D-ribonucleotide. Nicotinate D-ribonucleotide + Diphosphate + CO2 <=> Quinolinate + 5-Phospho-alpha-D-ribose 1-diphosphate (R03348, EC 2.4.2.19). Catalysed by nicotinate-nucleotide pyrophosphorylase (carboxylating): CGK93_14805.
4. Nicotinate D-ribonucleotide <=> Deamino-NAD+. ATP + Nicotinate D-ribonucleotide <=> Diphosphate + Deamino-NAD+ (R03005, EC 2.7.7.1, 2.7.7.18). Catalysed by nicotinate-nucleotide adenylyltransferase: CGK93_13600; HTH-type transcriptional regulator, transcriptional repressor of NAD biosynthesis genes: CGK93_04875.
5. Deamino-NAD+ => NAD+. ATP + Deamino-NAD+ + Ammonia <=> AMP + Diphosphate + NAD+ (R00189, EC 6.3.1.5). Catalysed by NAD+ synthase: CGK93_02790.

[Further reactions]
Blue pigment => 3,3'-Bipyridine-2,2',5,5',6,6'-hexol. 3,3'-Bipyridine-2,2',5,5',6,6'-hexol + NAD+ <=> Blue pigment + NADH + H+ (R10131, EC 1.1.1.328). Catalysed by nicotine blue oxidoreductase: CGK93_19020.
Blue pigment => 3,3'-Bipyridine-2,2',5,5',6,6'-hexol. 3,3'-Bipyridine-2,2',5,5',6,6'-hexol + NADP+ <=> Blue pigment + NADPH + H+ (R10132, EC 1.1.1.328). Catalysed by nicotine blue oxidoreductase: CGK93_19020.
Succinate semialdehyde => Succinate. Succinate semialdehyde + NAD+ + H2O <=> Succinate + NADH + H+ (R00713, EC 1.2.1.16). Catalysed by succinate-semialdehyde dehydrogenase / glutarate-semialdehyde dehydrogenase: CGK93_03410, CGK93_06985, CGK93_11080.
Succinate semialdehyde => Succinate. Succinate semialdehyde + NADP+ + H2O <=> Succinate + NADPH + H+ (R00714, EC 1.2.1.16, 1.2.1.79). Catalysed by succinate-semialdehyde dehydrogenase / glutarate-semialdehyde dehydrogenase: CGK93_03410, CGK93_06985, CGK93_11080.
Nicotinate D-ribonucleotide <=> Nicotinate. Nicotinate D-ribonucleotide + Diphosphate + ADP + Orthophosphate <=> Nicotinate + 5-Phospho-alpha-D-ribose 1-diphosphate + ATP + H2O + H+ (R01724, EC 6.3.4.21). Catalysed by nicotinate phosphoribosyltransferase: CGK93_14985.
Nicotinate D-ribonucleotide => Nicotinate D-ribonucleoside. Nicotinate D-ribonucleotide + H2O <=> Nicotinate D-ribonucleoside + Orthophosphate (R03346, EC 3.1.3.5). Catalysed by 5'-nucleotidase: CGK93_02900.
Nicotinate D-ribonucleoside <=> Nicotinate. Nicotinate D-ribonucleoside + Orthophosphate <=> Nicotinate + alpha-D-Ribose 1-phosphate + H+ (R02295, EC 2.4.2.1). Catalysed by purine-nucleoside phosphorylase: CGK93_07285.
Deamino-NAD+ => Nicotinate D-ribonucleotide. Deamino-NAD+ + H2O <=> AMP + Nicotinate D-ribonucleotide (R03004, EC 3.6.1.22). Catalysed by NAD+ diphosphatase: CGK93_15805.
Nicotinamide => Nicotinate. Nicotinamide + H2O <=> Nicotinate + Ammonia (R01268, EC 3.5.1.19). Catalysed by nicotinamidase/pyrazinamidase: CGK93_14990.
NAD+ => Nicotinamide D-ribonucleotide. NAD+ + H2O <=> AMP + Nicotinamide D-ribonucleotide (R00103, EC 3.6.1.22). Catalysed by NAD+ diphosphatase: CGK93_15805.
Nicotinamide D-ribonucleotide <=> NAD+. ATP + Nicotinamide D-ribonucleotide <=> Diphosphate + NAD+ (R00137, EC 2.7.7.1, 2.7.7.18). Catalysed by nicotinate-nucleotide adenylyltransferase: CGK93_13600; HTH-type transcriptional regulator, transcriptional repressor of NAD biosynthesis genes: CGK93_04875.
NAD+ => NADP+. ATP + NAD+ <=> ADP + NADP+ (R00104, EC 2.7.1.23). Catalysed by NAD+ kinase: CGK93_08540.
NAD+ <=> NADP+. NADPH + NAD+ + H+ <=> NADP+ + NADH + H+ (R13176, EC 7.1.1.1). Catalysed by proton-translocating NAD(P)+ transhydrogenase subunit alpha: CGK93_22545, CGK93_22550; proton-translocating NAD(P)+ transhydrogenase subunit beta: CGK93_22540.
Nicotinamide D-ribonucleotide => Nicotinate D-ribonucleotide. Nicotinamide D-ribonucleotide + H2O <=> Nicotinate D-ribonucleotide + Ammonia (R02322, EC 3.5.1.42). Catalysed by nicotinamide-nucleotide amidase: CGK93_08200.
Nicotinamide D-ribonucleotide => Nicotinamide-beta-riboside. Nicotinamide D-ribonucleotide + H2O <=> Nicotinamide-beta-riboside + Orthophosphate (R02323, EC 3.1.3.5). Catalysed by 5'-nucleotidase: CGK93_02900.
Nicotinamide-beta-riboside <=> Nicotinamide. Nicotinamide-beta-riboside + Orthophosphate <=> Nicotinamide + alpha-D-Ribose 1-phosphate (R02294, EC 2.4.2.1). Catalysed by purine-nucleoside phosphorylase: CGK93_07285.
Nicotinamide-beta-riboside => Nicotinamide D-ribonucleotide. ATP + Nicotinamide-beta-riboside <=> ADP + Nicotinamide D-ribonucleotide (R02324, EC 2.7.1.22). Catalysed by HTH-type transcriptional regulator, transcriptional repressor of NAD biosynthesis genes: CGK93_04875.

[Modules complete in this genome]
NAD biosynthesis, aspartate => quinolinate => NAD (M00115)
